De Novo Pyrimidine Synthesis|YgfZ in an organism or community that the file does not name
Subsystem of MEintmetabat1363Balanced (celawson87/reverseEcology), a genome-scale metabolic model of an organism or community that the file does not name. It holds 3 reactions and 2 genes.

reaction | equation | compartment | EC | gene rule | PMID
rxn01360: (S)-Dihydroorotate:oxygen oxidoreductase | O2 + S-Dihydroorotate => H2O2 + Orotate | cytoplasm | 1.3.3.1, 1.3.99.11 | kb|g.236098.CDS.799 and kb|g.236098.CDS.798 | -
rxn08335: dihydoorotic acid dehydrogenase (quinone8) | Ubiquinone-8 + S-Dihydroorotate => Ubiquinol-8 + Orotate | cytoplasm | 1.3.3.1 | kb|g.236098.CDS.799 and kb|g.236098.CDS.798 | -
rxn08336: dihydroorotic acid (menaquinone-8) | Menaquinone 8 + S-Dihydroorotate => Menaquinol 8 + Orotate | cytoplasm | 1.3.3.1 | kb|g.236098.CDS.799 and kb|g.236098.CDS.798 | -

Genes: kb|g.236098.CDS.799, kb|g.236098.CDS.798